R_intestinalis (behzadk/ParaGEM): Glycine and Serine Metabolism
Organism: an organism or community that the file does not name
9 reactions and 9 genes.
The model file names no subsystems; reactions are grouped by the subsystem or pathway that their identifiers have in BiGG, VMH, KEGG or MetaCyc, so a group may be only a fragment of its pathway.

1. D-serine dehydrogenase
   NADP+ + D-Serine <=> 2-Aminomalonate semialdehyde + H+ + NADPH  (cytosol)
   Genes: EEU99408_1

2. L-serine dehydrogenase, EC 1.1.1.276
   NADP+ + L-Serine <=> 2-Aminomalonate semialdehyde + H+ + NADPH  (cytosol)
   Genes: EEU99408_1

3. Glycerate kinase, EC 2.7.1.31
   ATP + (R)-Glycerate => D-Glycerate 2-phosphate + ADP + H+  (cytosol)
   Genes: EEV01302_1

4. Phosphoglycerate dehydrogenase, EC 1.1.1.95
   3-Phospho-D-glycerate + NAD+ => 3-Phosphohydroxypyruvate + H+ + NADH  (cytosol)
   Genes: EEV01194_1

5. Phosphoserine transaminase, EC 2.6.1.52
   3-Phosphohydroxypyruvate + L-Glutamate => 2-Oxoglutarate + O-Phospho-L-serine  (cytosol)

6. Phosphoserine phosphatase (L-serine), EC 3.1.3.3
   H2O + O-Phospho-L-serine => Phosphate + L-Serine  (cytosol)
   Genes: EEU99612_1 or EEV01908_1

7. Glycine hydroxymethyltransferase, reversible, EC 2.1.2.1
   L-Serine + 5,6,7,8-Tetrahydrofolate <=> Glycine + H2O + 5,10-Methylenetetrahydrofolate  (cytosol)
   Genes: EEV01771_1

8. L-serine deaminase, EC 4.3.1.19
   L-Serine => Ammonium + Pyruvate  (cytosol)
   Genes: EEU99642_1 or (EEV00983_1 and EEV00984_1)

9. L-threonine dehydrogenase, EC 1.1.1.103
   NAD+ + L-Threonine => L-2-Amino-3-oxobutanoate + H+ + NADH  (cytosol)

Genes: EEU99408_1, EEV01771_1, EEV01302_1, EEV01194_1, EEU99612_1, EEV01908_1, EEU99642_1, EEV00983_1, EEV00984_1